peptidoglycan biosynthesis IV (Enterococcus faecium) in an organism or community that the file does not name
Subsystem of output_orthofinder_from_HS (PaulineGHG/aucomana), a genome-scale metabolic model of an organism or community that the file does not name. It holds 5 reactions and 7 genes.

- 2 ditrans,octacis-undecaprenyldiphospho-N-acetyl-(N-acetylglucosaminyl)muramoyl-L-alanyl-γ-D-isoglutaminyl-N-(β-D-asparaginyl)-L-lysyl-D-alanyl-D-alanine -> H+ + a peptidoglycan dimer (E. faeciums) + di-trans,octa-cis-undecaprenyl diphosphate in the cytosol. peptidoglycan synthetase FtsI, encoded by (LF82_0760) or (LF82_1391).
- 2 a peptidoglycan dimer (E. faeciums) + H+ -> a peptidoglycan tetramer with a D,D cross-link (Enterococcus faecium) + D-alanine in the cytosol. D-alanyl-D-alanine carboxypeptidase/D-alanyl-D-alanine-endopeptidase, encoded by (LF82_0431) or (LF82_0432) or (LF82_0430).
- UDP-N-acetyl-α-D-muramoyl-L-alanyl-γ-D-glutamyl-L-lysyl-D-alanyl-D-alanine + di-trans,octa-cis-undecaprenyl phosphate <-> undecaprenyl-diphospho-N-acetylmuramoyl-L-alanyl-γ-D-glutamyl-L-lysyl- D-alanyl-D-alanine + UMP in the cytosol. phospho-N-acetylmuramoyl-pentapeptide- transferase, encoded by LF82_1388.
- undecaprenyl-diphospho-N-acetylmuramoyl-L-alanyl-γ-D-glutamyl-L-lysyl- D-alanyl-D-alanine + UDP-N-acetyl-α-D-glucosamine -> H+ + ditrans,octacis-undecaprenyldiphospho-N-acetyl-(N-acetyl-β-D-glucosaminyl)muramoyl-L-alanyl-γ-D-glutamyl-L-lysyl-D-alanyl-D-alanine + UDP in the cytosol. undecaprenyldiphospho-muramoylpentapeptide beta-N-acetylglucosaminyltransferase, encoded by LF82_1421.
- a peptidoglycan with (L-alanyl-γ-D-glutamyl-L-lysyl-D-alanyl-D-alanine) pentapeptide + ditrans,octacis-undecaprenyldiphospho-N-acetyl-(N-acetyl-β-D-glucosaminyl)muramoyl-L-alanyl-γ-D-glutamyl-L-lysyl-D-alanyl-D-alanine -> di-trans,octa-cis-undecaprenyl diphosphate + a peptidoglycan with (L-alanyl-γ-D-glutamyl-L-lysyl-D-alanyl-D-alanine) pentapeptide in the cytosol. peptidoglycan synthetase FtsI, encoded by (LF82_0760) or (LF82_1391).

Genes: LF82_0760, LF82_1391, LF82_0431, LF82_0432, LF82_0430, LF82_1388, LF82_1421